Cardiolipin synthase (gene CRLS1, UniProt Q9UJA2, HMDBP03379, locus 20p13-p12.3); also called CLS, Protein GCD10 homolog (part 69 of 79)

Organism: Homo sapiens

Pathways:
Cardiolipin Biosynthesis CL(i-13:0/i-22:0/a-13:0/i-12:0) (SMP60197); Cardiolipin Biosynthesis CL(i-13:0/i-22:0/a-13:0/i-13:0) (SMP60198); Cardiolipin Biosynthesis CL(i-13:0/i-22:0/a-13:0/i-14:0) (SMP60199); Cardiolipin Biosynthesis CL(i-13:0/i-22:0/a-13:0/i-15:0) (SMP60200); Cardiolipin Biosynthesis CL(i-13:0/i-22:0/a-13:0/i-16:0) (SMP60202); Cardiolipin Biosynthesis CL(i-13:0/i-22:0/a-13:0/i-17:0) (SMP60203); Cardiolipin Biosynthesis CL(i-13:0/i-22:0/a-13:0/i-18:0) (SMP60205); Cardiolipin Biosynthesis CL(i-13:0/i-22:0/a-13:0/i-19:0) (SMP60206); Cardiolipin Biosynthesis CL(i-13:0/i-22:0/a-13:0/i-20:0) (SMP60207); Cardiolipin Biosynthesis CL(i-13:0/i-22:0/a-13:0/i-21:0) (SMP60209); Cardiolipin Biosynthesis CL(i-13:0/i-22:0/a-13:0/i-22:0) (SMP60210); Cardiolipin Biosynthesis CL(i-13:0/i-22:0/a-13:0/i-24:0) (SMP60211); Cardiolipin Biosynthesis CL(i-13:0/i-22:0/a-15:0/18:2(9Z,11Z)) (SMP60212); Cardiolipin Biosynthesis CL(i-13:0/i-22:0/a-15:0/a-13:0) (SMP60213); Cardiolipin Biosynthesis CL(i-13:0/i-22:0/a-15:0/a-15:0) (SMP60214); Cardiolipin Biosynthesis CL(i-13:0/i-22:0/a-15:0/a-17:0) (SMP60215); Cardiolipin Biosynthesis CL(i-13:0/i-22:0/a-15:0/a-21:0) (SMP60216); Cardiolipin Biosynthesis CL(i-13:0/i-22:0/a-15:0/a-25:0) (SMP60217); Cardiolipin Biosynthesis CL(i-13:0/i-22:0/a-15:0/i-12:0) (SMP60219); Cardiolipin Biosynthesis CL(i-13:0/i-22:0/a-15:0/i-13:0) (SMP60220); Cardiolipin Biosynthesis CL(i-13:0/i-22:0/a-15:0/i-14:0) (SMP60221); Cardiolipin Biosynthesis CL(i-13:0/i-22:0/a-15:0/i-15:0) (SMP60222); Cardiolipin Biosynthesis CL(i-13:0/i-22:0/a-15:0/i-16:0) (SMP60223); Cardiolipin Biosynthesis CL(i-13:0/i-22:0/a-15:0/i-17:0) (SMP60225); Cardiolipin Biosynthesis CL(i-13:0/i-22:0/a-15:0/i-18:0) (SMP60226); Cardiolipin Biosynthesis CL(i-13:0/i-22:0/a-15:0/i-19:0) (SMP60227); Cardiolipin Biosynthesis CL(i-13:0/i-22:0/a-15:0/i-20:0) (SMP60228); Cardiolipin Biosynthesis CL(i-13:0/i-22:0/a-15:0/i-21:0) (SMP60229); Cardiolipin Biosynthesis CL(i-13:0/i-22:0/a-15:0/i-22:0) (SMP60231); Cardiolipin Biosynthesis CL(i-13:0/i-22:0/a-15:0/i-24:0) (SMP60232); Cardiolipin Biosynthesis CL(i-13:0/i-22:0/a-17:0/18:2(9Z,11Z)) (SMP60233); Cardiolipin Biosynthesis CL(i-13:0/i-22:0/a-17:0/a-13:0) (SMP60234); Cardiolipin Biosynthesis CL(i-13:0/i-22:0/a-17:0/a-15:0) (SMP60236); Cardiolipin Biosynthesis CL(i-13:0/i-22:0/a-17:0/a-17:0) (SMP60237); Cardiolipin Biosynthesis CL(i-13:0/i-22:0/a-17:0/a-21:0) (SMP60238); Cardiolipin Biosynthesis CL(i-13:0/i-22:0/a-17:0/a-25:0) (SMP60239); Cardiolipin Biosynthesis CL(i-13:0/i-22:0/a-17:0/i-12:0) (SMP60240); Cardiolipin Biosynthesis CL(i-13:0/i-22:0/a-17:0/i-13:0) (SMP60241); Cardiolipin Biosynthesis CL(i-13:0/i-22:0/a-17:0/i-14:0) (SMP60242); Cardiolipin Biosynthesis CL(i-13:0/i-22:0/a-17:0/i-15:0) (SMP60243); Cardiolipin Biosynthesis CL(i-13:0/i-22:0/a-17:0/i-16:0) (SMP60244); Cardiolipin Biosynthesis CL(i-13:0/i-22:0/a-17:0/i-17:0) (SMP60245); Cardiolipin Biosynthesis CL(i-13:0/i-22:0/a-17:0/i-18:0) (SMP60246); Cardiolipin Biosynthesis CL(i-13:0/i-22:0/a-17:0/i-19:0) (SMP60247); Cardiolipin Biosynthesis CL(i-13:0/i-22:0/a-17:0/i-20:0) (SMP60248); Cardiolipin Biosynthesis CL(i-13:0/i-22:0/a-17:0/i-21:0) (SMP60249); Cardiolipin Biosynthesis CL(i-13:0/i-22:0/a-17:0/i-22:0) (SMP60250); Cardiolipin Biosynthesis CL(i-13:0/i-22:0/a-17:0/i-24:0) (SMP60251); Cardiolipin Biosynthesis CL(i-13:0/i-22:0/a-21:0/18:2(9Z,11Z)) (SMP60252); Cardiolipin Biosynthesis CL(i-13:0/i-22:0/a-21:0/a-13:0) (SMP60253); Cardiolipin Biosynthesis CL(i-13:0/i-22:0/a-21:0/a-15:0) (SMP60254); Cardiolipin Biosynthesis CL(i-13:0/i-22:0/a-21:0/a-17:0) (SMP60255); Cardiolipin Biosynthesis CL(i-13:0/i-22:0/a-21:0/a-21:0) (SMP60256); Cardiolipin Biosynthesis CL(i-13:0/i-22:0/a-21:0/a-25:0) (SMP60257); Cardiolipin Biosynthesis CL(i-13:0/i-22:0/a-21:0/i-12:0) (SMP60258); Cardiolipin Biosynthesis CL(i-13:0/i-22:0/a-21:0/i-13:0) (SMP60259); Cardiolipin Biosynthesis CL(i-13:0/i-22:0/a-21:0/i-14:0) (SMP60260); Cardiolipin Biosynthesis CL(i-13:0/i-22:0/a-21:0/i-15:0) (SMP60261); Cardiolipin Biosynthesis CL(i-13:0/i-22:0/a-21:0/i-16:0) (SMP60262); Cardiolipin Biosynthesis CL(i-13:0/i-22:0/a-21:0/i-17:0) (SMP60263); Cardiolipin Biosynthesis CL(i-13:0/i-22:0/a-21:0/i-18:0) (SMP60264); Cardiolipin Biosynthesis CL(i-13:0/i-22:0/a-21:0/i-19:0) (SMP60265); Cardiolipin Biosynthesis CL(i-13:0/i-22:0/a-21:0/i-20:0) (SMP60266); Cardiolipin Biosynthesis CL(i-13:0/i-22:0/a-21:0/i-21:0) (SMP60267); Cardiolipin Biosynthesis CL(i-13:0/i-22:0/a-21:0/i-22:0) (SMP60268); Cardiolipin Biosynthesis CL(i-13:0/i-22:0/a-21:0/i-24:0) (SMP60269); Cardiolipin Biosynthesis CL(i-13:0/i-22:0/a-25:0/18:2(9Z,11Z)) (SMP60270); Cardiolipin Biosynthesis CL(i-13:0/i-22:0/a-25:0/a-13:0) (SMP60271); Cardiolipin Biosynthesis CL(i-13:0/i-22:0/a-25:0/a-15:0) (SMP60272); Cardiolipin Biosynthesis CL(i-13:0/i-22:0/a-25:0/a-17:0) (SMP60273); Cardiolipin Biosynthesis CL(i-13:0/i-22:0/a-25:0/a-21:0) (SMP60274); Cardiolipin Biosynthesis CL(i-13:0/i-22:0/a-25:0/a-25:0) (SMP60275); Cardiolipin Biosynthesis CL(i-13:0/i-22:0/a-25:0/i-12:0) (SMP60276); Cardiolipin Biosynthesis CL(i-13:0/i-22:0/a-25:0/i-13:0) (SMP60277); Cardiolipin Biosynthesis CL(i-13:0/i-22:0/a-25:0/i-14:0) (SMP60278); Cardiolipin Biosynthesis CL(i-13:0/i-22:0/a-25:0/i-15:0) (SMP60279); Cardiolipin Biosynthesis CL(i-13:0/i-22:0/a-25:0/i-16:0) (SMP60280); Cardiolipin Biosynthesis CL(i-13:0/i-22:0/a-25:0/i-17:0) (SMP60281); Cardiolipin Biosynthesis CL(i-13:0/i-22:0/a-25:0/i-18:0) (SMP60282); Cardiolipin Biosynthesis CL(i-13:0/i-22:0/a-25:0/i-19:0) (SMP60283); Cardiolipin Biosynthesis CL(i-13:0/i-22:0/a-25:0/i-20:0) (SMP60284); Cardiolipin Biosynthesis CL(i-13:0/i-22:0/a-25:0/i-21:0) (SMP60285); Cardiolipin Biosynthesis CL(i-13:0/i-22:0/a-25:0/i-22:0) (SMP60286); Cardiolipin Biosynthesis CL(i-13:0/i-22:0/a-25:0/i-24:0) (SMP60287); Cardiolipin Biosynthesis CL(i-13:0/i-22:0/i-12:0/18:2(9Z,11Z)) (SMP60288); Cardiolipin Biosynthesis CL(i-13:0/i-22:0/i-12:0/a-13:0) (SMP60289); Cardiolipin Biosynthesis CL(i-13:0/i-22:0/i-12:0/a-15:0) (SMP60290); Cardiolipin Biosynthesis CL(i-13:0/i-22:0/i-12:0/a-17:0) (SMP60291); Cardiolipin Biosynthesis CL(i-13:0/i-22:0/i-12:0/a-21:0) (SMP60292); Cardiolipin Biosynthesis CL(i-13:0/i-22:0/i-12:0/a-25:0) (SMP60293); Cardiolipin Biosynthesis CL(i-13:0/i-22:0/i-12:0/i-12:0) (SMP60294); Cardiolipin Biosynthesis CL(i-13:0/i-22:0/i-12:0/i-13:0) (SMP60295); Cardiolipin Biosynthesis CL(i-13:0/i-22:0/i-12:0/i-14:0) (SMP60296); Cardiolipin Biosynthesis CL(i-13:0/i-22:0/i-12:0/i-15:0) (SMP60297); Cardiolipin Biosynthesis CL(i-13:0/i-22:0/i-12:0/i-16:0) (SMP60298); Cardiolipin Biosynthesis CL(i-13:0/i-22:0/i-12:0/i-17:0) (SMP60299); Cardiolipin Biosynthesis CL(i-13:0/i-22:0/i-12:0/i-18:0) (SMP60300); Cardiolipin Biosynthesis CL(i-13:0/i-22:0/i-12:0/i-19:0) (SMP60301); Cardiolipin Biosynthesis CL(i-13:0/i-22:0/i-12:0/i-20:0) (SMP60302); Cardiolipin Biosynthesis CL(i-13:0/i-22:0/i-12:0/i-21:0) (SMP60303); Cardiolipin Biosynthesis CL(i-13:0/i-22:0/i-12:0/i-22:0) (SMP60304); Cardiolipin Biosynthesis CL(i-13:0/i-22:0/i-12:0/i-24:0) (SMP60305); Cardiolipin Biosynthesis CL(i-13:0/i-22:0/i-13:0/18:2(9Z,11Z)) (SMP60306); Cardiolipin Biosynthesis CL(i-13:0/i-22:0/i-13:0/a-13:0) (SMP60307); Cardiolipin Biosynthesis CL(i-13:0/i-22:0/i-13:0/a-15:0) (SMP60308); Cardiolipin Biosynthesis CL(i-13:0/i-22:0/i-13:0/a-17:0) (SMP60309); Cardiolipin Biosynthesis CL(i-13:0/i-22:0/i-13:0/a-21:0) (SMP60310); Cardiolipin Biosynthesis CL(i-13:0/i-22:0/i-13:0/a-25:0) (SMP60311); Cardiolipin Biosynthesis CL(i-13:0/i-22:0/i-13:0/i-12:0) (SMP60312); Cardiolipin Biosynthesis CL(i-13:0/i-22:0/i-13:0/i-13:0) (SMP60313); Cardiolipin Biosynthesis CL(i-13:0/i-22:0/i-13:0/i-14:0) (SMP60314); Cardiolipin Biosynthesis CL(i-13:0/i-22:0/i-13:0/i-15:0) (SMP60315); Cardiolipin Biosynthesis CL(i-13:0/i-22:0/i-13:0/i-16:0) (SMP60316); Cardiolipin Biosynthesis CL(i-13:0/i-22:0/i-13:0/i-17:0) (SMP60317); Cardiolipin Biosynthesis CL(i-13:0/i-22:0/i-13:0/i-19:0) (SMP60318); Cardiolipin Biosynthesis CL(i-13:0/i-22:0/i-13:0/i-20:0) (SMP60319); Cardiolipin Biosynthesis CL(i-13:0/i-22:0/i-13:0/i-21:0) (SMP60320); Cardiolipin Biosynthesis CL(i-13:0/i-22:0/i-13:0/i-22:0) (SMP60321); Cardiolipin Biosynthesis CL(i-13:0/i-22:0/i-13:0/i-24:0) (SMP60322); Cardiolipin Biosynthesis CL(i-13:0/i-22:0/i-14:0/18:2(9Z,11Z)) (SMP60323); Cardiolipin Biosynthesis CL(i-13:0/i-22:0/i-14:0/a-13:0) (SMP60324); Cardiolipin Biosynthesis CL(i-13:0/i-22:0/i-14:0/a-15:0) (SMP60325); Cardiolipin Biosynthesis CL(i-13:0/i-22:0/i-14:0/a-17:0) (SMP60326); Cardiolipin Biosynthesis CL(i-13:0/i-22:0/i-14:0/a-21:0) (SMP60327); Cardiolipin Biosynthesis CL(i-13:0/i-22:0/i-14:0/a-25:0) (SMP60328); Cardiolipin Biosynthesis CL(i-13:0/i-22:0/i-14:0/i-12:0) (SMP60329); Cardiolipin Biosynthesis CL(i-13:0/i-22:0/i-14:0/i-13:0) (SMP60330); Cardiolipin Biosynthesis CL(i-13:0/i-22:0/i-14:0/i-14:0) (SMP60331); Cardiolipin Biosynthesis CL(i-13:0/i-22:0/i-14:0/i-15:0) (SMP60332); Cardiolipin Biosynthesis CL(i-13:0/i-22:0/i-14:0/i-16:0) (SMP60333); Cardiolipin Biosynthesis CL(i-13:0/i-22:0/i-14:0/i-17:0) (SMP60334); Cardiolipin Biosynthesis CL(i-13:0/i-22:0/i-14:0/i-18:0) (SMP60335); Cardiolipin Biosynthesis CL(i-13:0/i-22:0/i-14:0/i-19:0) (SMP60336); Cardiolipin Biosynthesis CL(i-13:0/i-22:0/i-14:0/i-20:0) (SMP60337); Cardiolipin Biosynthesis CL(i-13:0/i-22:0/i-14:0/i-21:0) (SMP60338); Cardiolipin Biosynthesis CL(i-13:0/i-22:0/i-14:0/i-22:0) (SMP60339); Cardiolipin Biosynthesis CL(i-13:0/i-22:0/i-14:0/i-24:0) (SMP60340); Cardiolipin Biosynthesis CL(i-13:0/i-22:0/i-15:0/18:2(9Z,11Z)) (SMP60341); Cardiolipin Biosynthesis CL(i-13:0/i-22:0/i-15:0/a-13:0) (SMP60342); Cardiolipin Biosynthesis CL(i-13:0/i-22:0/i-15:0/a-15:0) (SMP60343); Cardiolipin Biosynthesis CL(i-13:0/i-22:0/i-15:0/a-17:0) (SMP60344); Cardiolipin Biosynthesis CL(i-13:0/i-22:0/i-15:0/a-21:0) (SMP60345); Cardiolipin Biosynthesis CL(i-13:0/i-22:0/i-15:0/a-25:0) (SMP60346); Cardiolipin Biosynthesis CL(i-13:0/i-22:0/i-15:0/i-12:0) (SMP60347); Cardiolipin Biosynthesis CL(i-13:0/i-22:0/i-15:0/i-13:0) (SMP60348); Cardiolipin Biosynthesis CL(i-13:0/i-22:0/i-15:0/i-14:0) (SMP60349); Cardiolipin Biosynthesis CL(i-13:0/i-22:0/i-15:0/i-15:0) (SMP60350); Cardiolipin Biosynthesis CL(i-13:0/i-22:0/i-15:0/i-16:0) (SMP60351); Cardiolipin Biosynthesis CL(i-13:0/i-22:0/i-15:0/i-17:0) (SMP60352); Cardiolipin Biosynthesis CL(i-13:0/i-22:0/i-15:0/i-18:0) (SMP60353); Cardiolipin Biosynthesis CL(i-13:0/i-22:0/i-15:0/i-19:0) (SMP60354); Cardiolipin Biosynthesis CL(i-13:0/i-22:0/i-15:0/i-20:0) (SMP60355); Cardiolipin Biosynthesis CL(i-13:0/i-22:0/i-15:0/i-21:0) (SMP60356); Cardiolipin Biosynthesis CL(i-13:0/i-22:0/i-15:0/i-22:0) (SMP60357); Cardiolipin Biosynthesis CL(i-13:0/i-22:0/i-15:0/i-24:0) (SMP60358); Cardiolipin Biosynthesis CL(i-13:0/i-22:0/i-16:0/18:2(9Z,11Z)) (SMP60359); Cardiolipin Biosynthesis CL(i-13:0/i-22:0/i-16:0/a-13:0) (SMP60360); Cardiolipin Biosynthesis CL(i-13:0/i-22:0/i-16:0/a-15:0) (SMP60361); Cardiolipin Biosynthesis CL(i-13:0/i-22:0/i-16:0/a-17:0) (SMP60362); Cardiolipin Biosynthesis CL(i-13:0/i-22:0/i-16:0/a-21:0) (SMP60363); Cardiolipin Biosynthesis CL(i-13:0/i-22:0/i-16:0/a-25:0) (SMP60364); Cardiolipin Biosynthesis CL(i-13:0/i-22:0/i-16:0/i-12:0) (SMP60365); Cardiolipin Biosynthesis CL(i-13:0/i-22:0/i-16:0/i-13:0) (SMP60366); Cardiolipin Biosynthesis CL(i-13:0/i-22:0/i-16:0/i-14:0) (SMP60367); Cardiolipin Biosynthesis CL(i-13:0/i-22:0/i-16:0/i-15:0) (SMP60368); Cardiolipin Biosynthesis CL(i-13:0/i-22:0/i-16:0/i-16:0) (SMP60369); Cardiolipin Biosynthesis CL(i-13:0/i-22:0/i-16:0/i-17:0) (SMP60370); Cardiolipin Biosynthesis CL(i-13:0/i-22:0/i-16:0/i-18:0) (SMP60371); Cardiolipin Biosynthesis CL(i-13:0/i-22:0/i-16:0/i-20:0) (SMP60372); Cardiolipin Biosynthesis CL(i-13:0/i-22:0/i-16:0/i-21:0) (SMP60373); Cardiolipin Biosynthesis CL(i-13:0/i-22:0/i-16:0/i-22:0) (SMP60374); Cardiolipin Biosynthesis CL(i-13:0/i-22:0/i-16:0/i-24:0) (SMP60375); Cardiolipin Biosynthesis CL(i-13:0/i-22:0/i-17:0/18:2(9Z,11Z)) (SMP60376); Cardiolipin Biosynthesis CL(i-13:0/i-22:0/i-17:0/a-13:0) (SMP60377); Cardiolipin Biosynthesis CL(i-13:0/i-22:0/i-17:0/a-15:0) (SMP60378); Cardiolipin Biosynthesis CL(i-13:0/i-22:0/i-17:0/a-17:0) (SMP60379); Cardiolipin Biosynthesis CL(i-13:0/i-22:0/i-17:0/a-21:0) (SMP60380); Cardiolipin Biosynthesis CL(i-13:0/i-22:0/i-17:0/a-25:0) (SMP60381); Cardiolipin Biosynthesis CL(i-13:0/i-22:0/i-17:0/i-12:0) (SMP60382); Cardiolipin Biosynthesis CL(i-13:0/i-22:0/i-17:0/i-13:0) (SMP60383); Cardiolipin Biosynthesis CL(i-13:0/i-22:0/i-17:0/i-14:0) (SMP60384); Cardiolipin Biosynthesis CL(i-13:0/i-22:0/i-17:0/i-15:0) (SMP60385); Cardiolipin Biosynthesis CL(i-13:0/i-22:0/i-17:0/i-16:0) (SMP60386); Cardiolipin Biosynthesis CL(i-13:0/i-22:0/i-17:0/i-17:0) (SMP60387); Cardiolipin Biosynthesis CL(i-13:0/i-22:0/i-17:0/i-18:0) (SMP60388); Cardiolipin Biosynthesis CL(i-13:0/i-22:0/i-17:0/i-19:0) (SMP60389); Cardiolipin Biosynthesis CL(i-13:0/i-22:0/i-17:0/i-20:0) (SMP60390); Cardiolipin Biosynthesis CL(i-13:0/i-22:0/i-17:0/i-21:0) (SMP60391); Cardiolipin Biosynthesis CL(i-13:0/i-22:0/i-17:0/i-22:0) (SMP60392); Cardiolipin Biosynthesis CL(i-13:0/i-22:0/i-17:0/i-24:0) (SMP60393); Cardiolipin Biosynthesis CL(i-13:0/i-22:0/i-18:0/18:2(9Z,11Z)) (SMP60394); Cardiolipin Biosynthesis CL(i-13:0/i-22:0/i-18:0/a-13:0) (SMP60395); Cardiolipin Biosynthesis CL(i-13:0/i-22:0/i-18:0/a-15:0) (SMP60396); Cardiolipin Biosynthesis CL(i-13:0/i-22:0/i-18:0/a-17:0) (SMP60397); Cardiolipin Biosynthesis CL(i-13:0/i-22:0/i-18:0/a-21:0) (SMP60398); Cardiolipin Biosynthesis CL(i-13:0/i-22:0/i-18:0/a-25:0) (SMP60399); Cardiolipin Biosynthesis CL(i-13:0/i-22:0/i-18:0/i-12:0) (SMP60400); Cardiolipin Biosynthesis CL(i-13:0/i-22:0/i-18:0/i-13:0) (SMP60401); Cardiolipin Biosynthesis CL(i-13:0/i-22:0/i-18:0/i-14:0) (SMP60402); Cardiolipin Biosynthesis CL(i-13:0/i-22:0/i-18:0/i-15:0) (SMP60403); Cardiolipin Biosynthesis CL(i-13:0/i-22:0/i-18:0/i-16:0) (SMP60404); Cardiolipin Biosynthesis CL(i-13:0/i-22:0/i-18:0/i-17:0) (SMP60405); Cardiolipin Biosynthesis CL(i-13:0/i-22:0/i-18:0/i-18:0) (SMP60406); Cardiolipin Biosynthesis CL(i-13:0/i-22:0/i-18:0/i-19:0) (SMP60407); Cardiolipin Biosynthesis CL(i-13:0/i-22:0/i-18:0/i-20:0) (SMP60408); Cardiolipin Biosynthesis CL(i-13:0/i-22:0/i-18:0/i-21:0) (SMP60409); Cardiolipin Biosynthesis CL(i-13:0/i-22:0/i-18:0/i-22:0) (SMP60410); Cardiolipin Biosynthesis CL(i-13:0/i-22:0/i-18:0/i-24:0) (SMP60411); Cardiolipin Biosynthesis CL(i-13:0/i-22:0/i-19:0/18:2(9Z,11Z)) (SMP60412); Cardiolipin Biosynthesis CL(i-13:0/i-22:0/i-19:0/a-13:0) (SMP60413); Cardiolipin Biosynthesis CL(i-13:0/i-22:0/i-19:0/a-15:0) (SMP60414); Cardiolipin Biosynthesis CL(i-13:0/i-22:0/i-19:0/a-17:0) (SMP60415); Cardiolipin Biosynthesis CL(i-13:0/i-22:0/i-19:0/a-21:0) (SMP60416); Cardiolipin Biosynthesis CL(i-13:0/i-22:0/i-19:0/a-25:0) (SMP60417); Cardiolipin Biosynthesis CL(i-13:0/i-22:0/i-19:0/i-12:0) (SMP60418); Cardiolipin Biosynthesis CL(i-13:0/i-22:0/i-19:0/i-13:0) (SMP60419); Cardiolipin Biosynthesis CL(i-13:0/i-22:0/i-19:0/i-14:0) (SMP60420); Cardiolipin Biosynthesis CL(i-13:0/i-22:0/i-19:0/i-15:0) (SMP60421); Cardiolipin Biosynthesis CL(i-13:0/i-22:0/i-19:0/i-16:0) (SMP60422); Cardiolipin Biosynthesis CL(i-13:0/i-22:0/i-19:0/i-17:0) (SMP60423); Cardiolipin Biosynthesis CL(i-13:0/i-22:0/i-19:0/i-18:0) (SMP60424); Cardiolipin Biosynthesis CL(i-13:0/i-22:0/i-19:0/i-19:0) (SMP60425); Cardiolipin Biosynthesis CL(i-13:0/i-22:0/i-19:0/i-20:0) (SMP60426); Cardiolipin Biosynthesis CL(i-13:0/i-22:0/i-19:0/i-21:0) (SMP60427); Cardiolipin Biosynthesis CL(i-13:0/i-22:0/i-19:0/i-22:0) (SMP60428); Cardiolipin Biosynthesis CL(i-13:0/i-22:0/i-19:0/i-24:0) (SMP60429); Cardiolipin Biosynthesis CL(i-13:0/i-22:0/i-20:0/18:2(9Z,11Z)) (SMP60430); Cardiolipin Biosynthesis CL(i-13:0/i-22:0/i-20:0/a-13:0) (SMP60431); Cardiolipin Biosynthesis CL(i-13:0/i-22:0/i-20:0/a-15:0) (SMP60432); Cardiolipin Biosynthesis CL(i-13:0/i-22:0/i-20:0/a-17:0) (SMP60433); Cardiolipin Biosynthesis CL(i-13:0/i-22:0/i-20:0/a-21:0) (SMP60434); Cardiolipin Biosynthesis CL(i-13:0/i-22:0/i-20:0/a-25:0) (SMP60435); Cardiolipin Biosynthesis CL(i-13:0/i-22:0/i-20:0/i-12:0) (SMP60436); Cardiolipin Biosynthesis CL(i-13:0/i-22:0/i-20:0/i-13:0) (SMP60437); Cardiolipin Biosynthesis CL(i-13:0/i-22:0/i-20:0/i-14:0) (SMP60438); Cardiolipin Biosynthesis CL(i-13:0/i-22:0/i-20:0/i-15:0) (SMP60439); Cardiolipin Biosynthesis CL(i-13:0/i-22:0/i-20:0/i-16:0) (SMP60440); Cardiolipin Biosynthesis CL(i-13:0/i-22:0/i-20:0/i-17:0) (SMP60441); Cardiolipin Biosynthesis CL(i-13:0/i-22:0/i-20:0/i-18:0) (SMP60442); Cardiolipin Biosynthesis CL(i-13:0/i-22:0/i-20:0/i-19:0) (SMP60443); Cardiolipin Biosynthesis CL(i-13:0/i-22:0/i-20:0/i-20:0) (SMP60444); Cardiolipin Biosynthesis CL(i-13:0/i-22:0/i-20:0/i-21:0) (SMP60445); Cardiolipin Biosynthesis CL(i-13:0/i-22:0/i-20:0/i-22:0) (SMP60446); Cardiolipin Biosynthesis CL(i-13:0/i-22:0/i-20:0/i-24:0) (SMP60447); Cardiolipin Biosynthesis CL(i-13:0/i-22:0/i-21:0/18:2(9Z,11Z)) (SMP60448); Cardiolipin Biosynthesis CL(i-13:0/i-22:0/i-21:0/a-13:0) (SMP60449); Cardiolipin Biosynthesis CL(i-13:0/i-22:0/i-21:0/a-15:0) (SMP60450); Cardiolipin Biosynthesis CL(i-13:0/i-22:0/i-21:0/a-17:0) (SMP60451); Cardiolipin Biosynthesis CL(i-13:0/i-22:0/i-21:0/a-21:0) (SMP60452); Cardiolipin Biosynthesis CL(i-13:0/i-22:0/i-21:0/a-25:0) (SMP60453); Cardiolipin Biosynthesis CL(i-13:0/i-22:0/i-21:0/i-12:0) (SMP60454); Cardiolipin Biosynthesis CL(i-13:0/i-22:0/i-21:0/i-13:0) (SMP60455); Cardiolipin Biosynthesis CL(i-13:0/i-22:0/i-21:0/i-14:0) (SMP60456); Cardiolipin Biosynthesis CL(i-13:0/i-22:0/i-21:0/i-15:0) (SMP60457); Cardiolipin Biosynthesis CL(i-13:0/i-22:0/i-21:0/i-16:0) (SMP60458); Cardiolipin Biosynthesis CL(i-13:0/i-22:0/i-21:0/i-17:0) (SMP60459); Cardiolipin Biosynthesis CL(i-13:0/i-22:0/i-21:0/i-18:0) (SMP60460); Cardiolipin Biosynthesis CL(i-13:0/i-22:0/i-21:0/i-19:0) (SMP60461); Cardiolipin Biosynthesis CL(i-13:0/i-22:0/i-21:0/i-20:0) (SMP60462); Cardiolipin Biosynthesis CL(i-13:0/i-22:0/i-21:0/i-21:0) (SMP60463); Cardiolipin Biosynthesis CL(i-13:0/i-22:0/i-21:0/i-22:0) (SMP60464); Cardiolipin Biosynthesis CL(i-13:0/i-22:0/i-21:0/i-24:0) (SMP60465); Cardiolipin Biosynthesis CL(i-13:0/i-22:0/i-22:0/18:2(9Z,11Z)) (SMP60466); Cardiolipin Biosynthesis CL(i-13:0/i-22:0/i-22:0/a-13:0) (SMP60467); Cardiolipin Biosynthesis CL(i-13:0/i-22:0/i-22:0/a-15:0) (SMP60468); Cardiolipin Biosynthesis CL(i-13:0/i-22:0/i-22:0/a-17:0) (SMP60469); Cardiolipin Biosynthesis CL(i-13:0/i-22:0/i-22:0/a-21:0) (SMP60470); Cardiolipin Biosynthesis CL(i-13:0/i-22:0/i-22:0/a-25:0) (SMP60471); Cardiolipin Biosynthesis CL(i-13:0/i-22:0/i-22:0/i-12:0) (SMP60472); Cardiolipin Biosynthesis CL(i-13:0/i-22:0/i-22:0/i-13:0) (SMP60473); Cardiolipin Biosynthesis CL(i-13:0/i-22:0/i-22:0/i-14:0) (SMP60474); Cardiolipin Biosynthesis CL(i-13:0/i-22:0/i-22:0/i-15:0) (SMP60475); Cardiolipin Biosynthesis CL(i-13:0/i-22:0/i-22:0/i-16:0) (SMP60476); Cardiolipin Biosynthesis CL(i-13:0/i-22:0/i-22:0/i-17:0) (SMP60477); Cardiolipin Biosynthesis CL(i-13:0/i-22:0/i-22:0/i-18:0) (SMP60478); Cardiolipin Biosynthesis CL(i-13:0/i-22:0/i-22:0/i-19:0) (SMP60479); Cardiolipin Biosynthesis CL(i-13:0/i-22:0/i-22:0/i-20:0) (SMP60480); Cardiolipin Biosynthesis CL(i-13:0/i-22:0/i-22:0/i-21:0) (SMP60481); Cardiolipin Biosynthesis CL(i-13:0/i-22:0/i-22:0/i-22:0) (SMP60482); Cardiolipin Biosynthesis CL(i-13:0/i-22:0/i-22:0/i-24:0) (SMP60483); Cardiolipin Biosynthesis CL(i-13:0/i-22:0/i-24:0/18:2(9Z,11Z)) (SMP60484); Cardiolipin Biosynthesis CL(i-13:0/i-22:0/i-24:0/a-13:0) (SMP60485); Cardiolipin Biosynthesis CL(i-13:0/i-22:0/i-24:0/a-15:0) (SMP60486); Cardiolipin Biosynthesis CL(i-13:0/i-22:0/i-24:0/a-17:0) (SMP60487); Cardiolipin Biosynthesis CL(i-13:0/i-22:0/i-24:0/a-21:0) (SMP60488); Cardiolipin Biosynthesis CL(i-13:0/i-22:0/i-24:0/a-25:0) (SMP60489); Cardiolipin Biosynthesis CL(i-13:0/i-22:0/i-24:0/i-12:0) (SMP60490); Cardiolipin Biosynthesis CL(i-13:0/i-22:0/i-24:0/i-13:0) (SMP60491); Cardiolipin Biosynthesis CL(i-13:0/i-22:0/i-24:0/i-14:0) (SMP60492); Cardiolipin Biosynthesis CL(i-13:0/i-22:0/i-24:0/i-15:0) (SMP60493); Cardiolipin Biosynthesis CL(i-13:0/i-22:0/i-24:0/i-16:0) (SMP60494); Cardiolipin Biosynthesis CL(i-13:0/i-22:0/i-24:0/i-17:0) (SMP60495); Cardiolipin Biosynthesis CL(i-13:0/i-22:0/i-24:0/i-18:0) (SMP60496); Cardiolipin Biosynthesis CL(i-13:0/i-22:0/i-24:0/i-19:0) (SMP60497); Cardiolipin Biosynthesis CL(i-13:0/i-22:0/i-24:0/i-20:0) (SMP60498); Cardiolipin Biosynthesis CL(i-13:0/i-22:0/i-24:0/i-21:0) (SMP60499); Cardiolipin Biosynthesis CL(i-13:0/i-22:0/i-24:0/i-22:0) (SMP60500); Cardiolipin Biosynthesis CL(i-13:0/i-22:0/i-24:0/i-24:0) (SMP60501); Cardiolipin Biosynthesis CL(i-13:0/i-24:0/18:2(9Z,11Z)/18:2(9Z,11Z)) (SMP60502); Cardiolipin Biosynthesis CL(i-13:0/i-24:0/18:2(9Z,11Z)/a-13:0) (SMP60503); Cardiolipin Biosynthesis CL(i-13:0/i-24:0/18:2(9Z,11Z)/a-15:0) (SMP60504); Cardiolipin Biosynthesis CL(i-13:0/i-24:0/18:2(9Z,11Z)/a-17:0) (SMP60505); Cardiolipin Biosynthesis CL(i-13:0/i-24:0/18:2(9Z,11Z)/a-21:0) (SMP60506); Cardiolipin Biosynthesis CL(i-13:0/i-24:0/18:2(9Z,11Z)/a-25:0) (SMP60507); Cardiolipin Biosynthesis CL(i-13:0/i-24:0/18:2(9Z,11Z)/i-12:0) (SMP60508); Cardiolipin Biosynthesis CL(i-13:0/i-24:0/18:2(9Z,11Z)/i-13:0) (SMP60509); Cardiolipin Biosynthesis CL(i-13:0/i-24:0/18:2(9Z,11Z)/i-14:0) (SMP60510); Cardiolipin Biosynthesis CL(i-13:0/i-24:0/18:2(9Z,11Z)/i-15:0) (SMP60511); Cardiolipin Biosynthesis CL(i-13:0/i-24:0/18:2(9Z,11Z)/i-16:0) (SMP60512); Cardiolipin Biosynthesis CL(i-13:0/i-24:0/18:2(9Z,11Z)/i-17:0) (SMP60513); Cardiolipin Biosynthesis CL(i-13:0/i-24:0/18:2(9Z,11Z)/i-18:0) (SMP60514); Cardiolipin Biosynthesis CL(i-13:0/i-24:0/18:2(9Z,11Z)/i-19:0) (SMP60515); Cardiolipin Biosynthesis CL(i-13:0/i-24:0/18:2(9Z,11Z)/i-20:0) (SMP60516); Cardiolipin Biosynthesis CL(i-13:0/i-24:0/18:2(9Z,11Z)/i-21:0) (SMP60517); Cardiolipin Biosynthesis CL(i-13:0/i-24:0/18:2(9Z,11Z)/i-22:0) (SMP60518); Cardiolipin Biosynthesis CL(i-13:0/i-24:0/18:2(9Z,11Z)/i-24:0) (SMP60519); Cardiolipin Biosynthesis CL(i-13:0/i-24:0/a-13:0/18:2(9Z,11Z)) (SMP60520); Cardiolipin Biosynthesis CL(i-13:0/i-24:0/a-13:0/a-13:0) (SMP60521); Cardiolipin Biosynthesis CL(i-13:0/i-24:0/a-13:0/a-15:0) (SMP60522); Cardiolipin Biosynthesis CL(i-13:0/i-24:0/a-13:0/a-17:0) (SMP60523)